One subsystem of ecoli_k12 (kshitijtandon/fisabio-gapseq-workshop), a genome-scale metabolic model of an organism or community that the file does not name: 12 reactions and 3 genes.

1. rxn03391, EC 2.1.1.201
   S-Adenosyl-L-methionine + 2-Hexaprenyl-6-methoxy-1,4-benzoquinone => H+ + S-Adenosyl-homocysteine + 2-Hexaprenyl-3-methyl-6-methoxy-1,4-benzoquinone  (cytosol)
   Genes: YP_026269.1

2. S-adenosyl-L-methionine:3-(all-trans-octaprenyl)benzene-1,2-diol 2-O-methyltransferase, EC 2.1.1.222
   S-Adenosyl-L-methionine + 2-Octaprenyl-6-hydroxyphenol <=> H+ + S-Adenosyl-homocysteine + 2-Octaprenyl-6-methoxyphenol  (cytosol)
   Genes: NP_416735.1

3. S-adenosyl-L-methionine:2-nonaprenyl-3-methyl-5-hydroxy-6-methoxy-1,4-benzoquinone 3-O-methyltransferase, EC 2.1.1.64
   S-Adenosyl-L-methionine + 3-Demethylubiquinone-9 <=> S-Adenosyl-homocysteine + Ubiquinone-9  (cytosol)
   Genes: NP_416735.1

4. 5-demethylubiquinone-8 methyltransferase, EC 2.1.1.64
   S-Adenosyl-L-methionine + 2-Octaprenyl-3-methyl-5-hydroxy-6-methoxy-1,4-benzoquinol <=> H+ + S-Adenosyl-homocysteine + Ubiquinol-8  (cytosol)
   Genes: NP_416735.1

5. 3-demethylubiquinone-9 3-o-methyltransferase, EC 2.1.1.64
   S-Adenosyl-L-methionine + 2-Octaprenyl-3-methyl-5-hydroxy-6-methoxy-1,4-benzoquinone <=> H+ + S-Adenosyl-homocysteine + Ubiquinone-8  (cytosol)
   Genes: NP_416735.1

6. S-adenosyl-L-methionine:3-polyprenylcatechol 1-O-methyltransferase, EC 2.1.1.222
   S-Adenosyl-L-methionine + 3-Polyprenylcatechol <=> H+ + S-Adenosyl-homocysteine + 2-Polyprenyl-6-methoxyphenol  (cytosol)
   Genes: NP_416735.1

7. R08781, EC 2.1.1.64
   S-Adenosyl-L-methionine + 2-Polyprenyl-3-methyl-5-hydroxy-6-methoxy-1,4-benzoquinone <=> H+ + S-Adenosyl-homocysteine + Q  (cytosol)
   Genes: NP_416735.1

8. rxn03397_c0, EC 2.1.1.201
   S-Adenosyl-L-methionine + 2-Octaprenyl-6-methoxy-1,4-benzoquinone => H+ + S-Adenosyl-homocysteine + 2-Octaprenyl-3-methyl-6-methoxy-1,4-benzoquinone  (cytosol)
   Genes: YP_026269.1

9. rxn03894, EC 2.5.1.39
   4-Hydroxybenzoate + all-trans-Hexaprenyl diphosphate => PPi + H+ + 3-Hexaprenyl-4-hydroxybenzoate  (cytosol)
   Genes: NP_418464.1

10. solanesyl-diphosphate:4-hydroxybenzoate nonaprenyltransferase, EC 2.5.1.39
   4-Hydroxybenzoate + Solanesyl diphosphate => PPi + H+ + Nonaprenyl-4-hydroxybenzoate  (cytosol)
   Genes: NP_418464.1

11. 2-Octaprenyl-6-methoxy-benzoquinol methylase, EC 2.1.1.201
   S-Adenosyl-L-methionine + 2-Octaprenyl-6-methoxy-1,4-benzoquinol => H+ + S-Adenosyl-homocysteine + 2-Octaprenyl3-methyl-6-methoxy- 1,4-benzoquinol  (cytosol)
   Genes: YP_026269.1

12. R08774, EC 2.1.1.201
   S-Adenosyl-L-methionine + 2-Polyprenyl-6-methoxy-1,4-benzoquinone => H+ + S-Adenosyl-homocysteine + 2-Polyprenyl-3-methyl-6-methoxy-1,4-benzoquinone  (cytosol)
   Genes: YP_026269.1

Subsystem: ubiquinol-7 biosynthesis (prokaryotic)